AGORA2 Providencia stuartii FDAARGOS 87, a genome-scale metabolic model of Providencia stuartii FDAARGOS 87: subsystems with one or two reactions
Reactions are grouped by the subsystem they have in other AGORA2 strains.

Carbon fixation pathways in prokaryotes
1. 3-Hydroxypropionyl-CoA hydro-lyase
   3-hydroxypropanoyl-CoA(4-) ⇌ H2O + acryloyl-CoA(4-)  (cytoplasm)
   Genes: Providencia_stuartii_FDAARGOS_87__.RAST.CDS.2311 or Providencia_stuartii_FDAARGOS_87__.RAST.CDS.915 or Providencia_stuartii_FDAARGOS_87__.RAST.CDS.1968

Aminobenzoate degradation
1. 4-Nitrophenyl phosphate phosphohydrolase, EC 3.1.3.1, 3.1.3.2, 3.1.3.41
   4-nitrophenyl phosphate(2-) + H2O → H+ + phosphate + 4-Hydroxynitrobenzene, p-Nitrophenol  (cytoplasm)
   Genes: Providencia_stuartii_FDAARGOS_87__.RAST.CDS.1931
2. Acylamide aminohydrolase, EC 3.5.1.4
   Benzamide + H2O → benzoate + Ammonium  (cytoplasm)
   Genes: Providencia_stuartii_FDAARGOS_87__.RAST.CDS.4008

Transport, extracellular
1. Benzamide diffusion extracellular to periplasm
   Benzamide [extracellular] ⇌ Benzamide [periplasm]

Nucleotide sugar metabolism
1. Glucose-1-Phosphate Thymidylyltransferase, EC 2.7.7.24
   dTTP + D-Glucose 1-phosphate + H+ → dTDP-glucose(2-) + Diphosphate  (cytoplasm)
   Genes: Providencia_stuartii_FDAARGOS_87__.RAST.CDS.2768
2. DTDPglucose 4, 6-Dehydratase, EC 4.2.1.46
   dTDP-glucose(2-) → dTDP-4-dehydro-6-deoxy-alpha-D-glucose(2-) + H2O  (cytoplasm)
   Genes: Providencia_stuartii_FDAARGOS_87__.RAST.CDS.2767

tRNA Charging
1. glutamyl-tRNA reductase, EC 1.2.1.70
   L-Glutamyl-tRNA(Glu) + H+ + NADPH → L-Glutamate 1-semialdehyde + NADP+ + tRNA (Glu)  (cytoplasm)
   Genes: Providencia_stuartii_FDAARGOS_87__.RAST.CDS.136
2. Glutamyl-tRNA synthetase, EC 6.1.1.17
   ATP + L-glutamate + tRNA (Glu) → AMP + L-Glutamyl-tRNA(Glu) + Diphosphate  (cytoplasm)
   Genes: Providencia_stuartii_FDAARGOS_87__.RAST.CDS.941

Tetrahydrobiopterin metabolism
1. GTP Cyclohydrolase I, EC 3.5.4.16
   GTP + H2O → 7,8-dihydroneopterin 3-triphosphate(4-) + Formate + H+  (cytoplasm)
   Genes: Providencia_stuartii_FDAARGOS_87__.RAST.CDS.3787

Miscellaneous
1. Carboxylic Acid Dissociation, EC 4.2.1.1
   CO2 + H2O ⇌ H+ + Bicarbonate  (cytoplasm)
   Genes: Providencia_stuartii_FDAARGOS_87__.RAST.CDS.1403

Drug metabolism
1. H+/K+ Gastric/Non-Gastric P-ATPase And ABC ATPase, periplasmatic, EC 3.6.3.10, 3.6.3.12
   ATP [cytoplasm] + H2O [cytoplasm] + potassium [periplasm] → ADP [cytoplasm] + H+ [periplasm] + potassium [cytoplasm] + phosphate [cytoplasm]
2. NAD(P) transhydrogenase, periplasmatic, EC 1.6.1.1
   2 H+ [periplasm] + NADH [cytoplasm] + NADP+ [cytoplasm] → 2 H+ [cytoplasm] + NAD+ [cytoplasm] + NADPH [cytoplasm]

Biosynthesis of siderophore group nonribosomal peptides
1. isochorismatase, EC 3.3.2.1
   H2O + Isochorismate → 2,3-Dihydro-2,3-dihydroxybenzoate + Pyruvate  (cytoplasm)
   Genes: Providencia_stuartii_FDAARGOS_87__.RAST.CDS.762

Squalene and cholesterol synthesis
1. Isopentenyl-Diphosphate D-Isomerase, EC 5.3.3.2
   Isopentenyl diphosphate ⇌ Dimethylallyl diphosphate  (cytoplasm)
   Genes: Providencia_stuartii_FDAARGOS_87__.RAST.CDS.1961

Others
1. Malonate decarboxylase, EC 4.1.1.89
   Malonate + H+ → Acetate + CO2  (cytoplasm)
   Genes: unknown genes and Providencia_stuartii_FDAARGOS_87__.RAST.CDS.1239
2. Peptide-methionine thioredoxin-disulfide S-oxidoreductase
   H2O + Peptide-L-methionine + Oxidized thioredoxin ⇌ Peptide-L-methionine (R)-S-oxide + Reduced thioredoxin  (cytoplasm)
   Genes: Providencia_stuartii_FDAARGOS_87__.RAST.CDS.446

Nitrogen metabolism
1. nitric oxide dioxygenase, EC 1.14.12.17
   NADH + 2 Nitric oxide + 2 O2 → H+ + NAD+ + 2 Nitrate  (cytoplasm)
   Genes: Providencia_stuartii_FDAARGOS_87__.RAST.CDS.993
2. nitric oxide dioxygenase, EC 1.14.12.17
   NADPH + 2 Nitric oxide + 2 O2 → H+ + NADP+ + 2 Nitrate  (cytoplasm)
   Genes: Providencia_stuartii_FDAARGOS_87__.RAST.CDS.993

Aminophosphonate metabolism
1. phosphonoacetaldehyde hydrolase, EC 3.11.1.1
   H2O + Phosphonoacetaldehyde → Acetaldehyde + phosphate  (cytoplasm)
   Genes: Providencia_stuartii_FDAARGOS_87__.RAST.CDS.2918

Oxidative phosphorylation
1. Inorganic Diphosphatase, EC 3.6.1.1
   H2O + Diphosphate → H+ + 2 phosphate  (cytoplasm)
   Genes: Providencia_stuartii_FDAARGOS_87__.RAST.CDS.2848

Plant polysaccharide degradation
1. raffinose hydrolyzing enzyme, EC 3.2.1.26
   H2O + Raffinose → D-Fructose + Melibiose  (cytoplasm)
   Genes: Providencia_stuartii_FDAARGOS_87__.RAST.CDS.1427

Lipoate metabolism
1. RE1944, EC 2.3.1.65
   ATP + Lipoate ⇌ lipoyl-AMP(1-) + Diphosphate  (cytoplasm)
   Genes: Providencia_stuartii_FDAARGOS_87__.RAST.CDS.4304

Selenoamino acid metabolism
1. Selenophosphate Synthase, EC 2.7.9.3
   ATP + H2O + Selenide → AMP + phosphate + Selenophosphate  (cytoplasm)
   Genes: Providencia_stuartii_FDAARGOS_87__.RAST.CDS.438